One subsystem of Flavobacterium_sp._MED217_SEED_model (yw595/SEED), a genome-scale metabolic model of Leeuwenhoekiella blandensis MED217: 5 reactions and 3 genes.
The model file names no subsystems; reactions are grouped by the subsystem or pathway that their identifiers have in BiGG, VMH, KEGG or MetaCyc, so a group may be only a fragment of its pathway.

reaction | equation | compartment | EC | gene rule | PMID
Reduced azurin:oxygen oxidoreductase | H2O + NO + Oxidized azurin <-> 2 H+ + Nitrite + Reduced azurin | cytosol | 1.7.2.1 | peg.2977 | -
ammonium-hydroxide:NADP+ oxidoreductase | 3 NADH + 5 H+ + Nitrite -> 2 H2O + 3 NAD + NH3 | cytosol | 1.7.1.4 | peg.1829 | -
ammonium-hydroxide:NAD(P)+ oxidoreductase | 3 NADPH + 5 H+ + Nitrite -> 2 H2O + 3 NADP + NH3 | cytosol | 1.7.1.4 | peg.1829 | -
Carbonic acid hydro-lyase | H+ + H2CO3 <-> H2O + CO2 | cytosol | 4.2.1.1 | peg.58 | -
carbamate hydro-lyase | 2 H+ + Carbamate <-> CO2 + NH3 | cytosol | 4.2.1.104 | none (spontaneous) | -

Subsystem: Nitrogen metabolism